AGORA 1.03 Serratia marcescens Db11: Tryptophan metabolism
Organism: Serratia marcescens Db11
14 reactions and 13 genes.

reaction | equation | compartment | EC | gene rule | PMID
5HLTDL: 5-Hydroxy-L-Tryptophan Decarboxy-Lyase | 5-hydroxy-L-tryptophan + H+ -> CO2 + serotonin(1+) | cytosol | 4.1.1.28 | g.245248.CDS.3921 | -
5HXKYNDCL: 5-Hydroxykynurenamine Decarboxy-Lyase | 5-hydroxykynurenine + H+ -> 5-Hydroxykynurenamine + CO2 | cytosol | 4.1.1.28 | g.245248.CDS.3921 | -
ACACT1r: Acetyl Coenzyme A C-Acetyltransferase | 2 Acetyl-CoA <-> Acetoacetyl-CoA + CoA | cytosol | 2.3.1.9 | (g.245248.CDS.4126 or g.245248.CDS.2592) or (g.245248.CDS.4126 or g.245248.CDS.4080 or g.245248.CDS.1065 or g.245248.CDS.2592) | -
ANS: anthranilate synthase | chorismate + L-glutamine -> anthranilate + L-glutamate(1-) + H+ + pyruvate | cytosol | 4.1.3.27 | 615.1.peg.908 or 615.1.peg.909 | -
ANPRT: anthranilate phosphoribosyltransferase | anthranilate + 5-Phospho-alpha-D-ribose 1-diphosphate -> Diphosphate + N-(5-Phospho-D-ribosyl)anthranilate | cytosol | 2.4.2.18 | 615.1.peg.910 | -
PRAI: phosphoribosylanthranilate isomerase | N-(5-Phospho-D-ribosyl)anthranilate <-> 1-(2-Carboxyphenylamino)-1-deoxy-D-ribulose 5-phosphate | cytosol | 5.3.1.24 | 615.1.peg.911 | -
IGPS: indole-3-glycerol-phosphate synthase | 1-(2-Carboxyphenylamino)-1-deoxy-D-ribulose 5-phosphate + H+ -> C-(3-Indolyl)-glycerol 3-phosphate + CO2 + H2O | cytosol | 4.1.1.48 | 615.1.peg.911 | -
TRPS1: tryptophan synthase (indoleglycerol phosphate) | C-(3-Indolyl)-glycerol 3-phosphate + L-serine -> Glyceraldehyde 3-phosphate + H2O + L-tryptophan | cytosol | 4.2.1.20 | 615.1.peg.912 or 615.1.peg.913 | -
LTDCL: L-Tryptophan Decarboxy-Lyase | H+ + L-tryptophan -> CO2 + tryptaminium | cytosol | 4.1.1.28 | g.245248.CDS.2657 or g.245248.CDS.3921 | -
TRPAS2i: Tryptophanase (L-tryptophan) irreversible | H2O + L-tryptophan -> Indole + Ammonium + pyruvate | cytosol | - | - | -
TRPS2: tryptophan synthase (indole) | Indole + L-serine -> H2O + L-tryptophan | cytosol | 4.2.1.122, 4.2.1.20 | 615.1.peg.912 or 615.1.peg.913 | -
TRPO2: L-Tryptophan:Oxygen 2, 3-Oxidoreductase (Decyclizing) | O2 + L-tryptophan -> N-formyl-L-kynurenine | cytosol | 1.13.11.11, 1.13.11.52 | g.245248.CDS.2817 or g.245248.CDS.2817 | -
TRPS3: tryptophan synthase (indoleglycerol phosphate) | C-(3-Indolyl)-glycerol 3-phosphate -> Glyceraldehyde 3-phosphate + Indole | cytosol | 4.1.2.8, 4.2.1.20 | 615.1.peg.912 or 615.1.peg.913 | -
ANS2: anthranilate synthase 2 | chorismate + Ammonium -> anthranilate + H2O + H+ + pyruvate | cytosol | 4.1.3.27 | 615.1.peg.908 or 615.1.peg.909 | -

Genes: g.245248.CDS.3921, g.245248.CDS.4126, g.245248.CDS.2592, g.245248.CDS.4080, g.245248.CDS.1065, 615.1.peg.910, 615.1.peg.908, 615.1.peg.909, 615.1.peg.911, g.245248.CDS.2657, g.245248.CDS.2817, 615.1.peg.912, 615.1.peg.913